Biosynthesis of secondary metabolites - Yersinia massiliensis (part 3 of 3)
KEGG pathway yma01110
Organism: Yersinia massiliensis (Prokaryotes > Bacteria > Enterobacteria > Yersinia)
The steps and any description are KEGG's general ones. This genome's genes are matched to them by orthology.

## Further reactions
* Phosphatidylserine <=> Phosphatidylethanolamine. Phosphatidylserine <=> Phosphatidylethanolamine + CO2 (R02055, EC 4.1.1.65). Catalysed by phosphatidylserine decarboxylase: psd (DA391_20450).
* Phosphatidate <=> CDP-diacylglycerol. CTP + Phosphatidate <=> Diphosphate + CDP-diacylglycerol (R01799, EC 2.7.7.41). Catalysed by phosphatidate cytidylyltransferase: DA391_04875.
* Phosphatidate <=> 1-Acyl-sn-glycerol 3-phosphate. Phosphatidate + CoA <=> 1-Acyl-sn-glycerol 3-phosphate + Acyl-CoA (R02241, EC 2.3.1.51). Catalysed by 1-acyl-sn-glycerol-3-phosphate acyltransferase: DA391_02860.
* 1,2-Diacyl-sn-glycerol <=> Phosphatidate. ATP + 1,2-Diacyl-sn-glycerol <=> ADP + Phosphatidate (R02240, EC 2.7.1.107). Catalysed by diacylglycerol kinase (ATP): DA391_01570.
* ADP <=> ATP. ATP + NDP <=> ADP + Nucleoside triphosphate (R00331, EC 2.7.4.6). Catalysed by nucleoside-diphosphate kinase: DA391_05745.
* L-Glutamate 5-semialdehyde <=> L-Glutamyl 5-phosphate. L-Glutamate 5-semialdehyde + Orthophosphate + NADP+ <=> L-Glutamyl 5-phosphate + NADPH + H+ (R03313, EC 1.2.1.41). Catalysed by glutamate-5-semialdehyde dehydrogenase: proA (DA391_17210).
* N-Acetyl-L-glutamate 5-semialdehyde <=> N-Acetyl-L-glutamate 5-phosphate. N-Acetyl-L-glutamate 5-semialdehyde + Orthophosphate + NADP+ <=> N-Acetyl-L-glutamate 5-phosphate + NADPH + H+ (R03443, EC 1.2.1.38). Catalysed by N-acetyl-gamma-glutamyl-phosphate reductase: DA391_22270.
* L-Ornithine <=> Putrescine. L-Ornithine <=> Putrescine + CO2 (R00670, EC 4.1.1.17). Catalysed by ornithine decarboxylase: speF (DA391_04145), speF (DA391_19740).
* S-Adenosylmethioninamine + Putrescine <=> Spermidine. S-Adenosylmethioninamine + Putrescine <=> 5'-Methylthioadenosine + Spermidine (R01920, EC 2.5.1.16). Catalysed by spermidine synthase: DA391_18485.
* sn-Glycerol 3-phosphate <=> Glycerone phosphate. sn-Glycerol 3-phosphate + NAD+ <=> Glycerone phosphate + NADH + H+ (R00842, EC 1.1.1.94). Catalysed by glycerol-3-phosphate dehydrogenase (NAD(P)+): DA391_22450.
* sn-Glycerol 3-phosphate <=> Glycerone phosphate. sn-Glycerol 3-phosphate + NADP+ <=> Glycerone phosphate + NADPH + H+ (R00844, EC 1.1.1.94). Catalysed by glycerol-3-phosphate dehydrogenase (NAD(P)+): DA391_22450.
* sn-Glycerol 3-phosphate <=> Glycerone phosphate. sn-Glycerol 3-phosphate + FAD <=> Glycerone phosphate + FADH2 (R00848, EC 1.1.5.3). Catalysed by glycerol-3-phosphate dehydrogenase: DA391_00715; glycerol-3-phosphate dehydrogenase subunit C: glpC (DA391_21775).
* sn-Glycerol 3-phosphate <=> 1-Acyl-sn-glycerol 3-phosphate. sn-Glycerol 3-phosphate + Acyl-CoA <=> 1-Acyl-sn-glycerol 3-phosphate + CoA (R00851, EC 2.3.1.15). Catalysed by glycerol-3-phosphate O-acyltransferase: DA391_01565.
* sn-Glycerol 3-phosphate <=> 1-Acyl-sn-glycerol 3-phosphate. Acyl phosphate + sn-Glycerol 3-phosphate <=> 1-Acyl-sn-glycerol 3-phosphate + Orthophosphate (R12241, EC 2.3.1.275). Catalysed by acyl phosphate:glycerol-3-phosphate acyltransferase: DA391_02735.
* D-Ribulose 5-phosphate <=> D-Xylulose 5-phosphate (R01529, EC 5.1.3.1). Catalysed by ribulose-phosphate 3-epimerase: DA391_00935.
* 2-Polyprenyl-6-methoxyphenol <=> 2-Polyprenyl-6-methoxy-1,4-benzoquinone. 2-Polyprenyl-6-methoxyphenol + Oxygen <=> 2-Polyprenyl-6-methoxy-1,4-benzoquinone + H2O (R08773, EC 1.14.13.-). Catalysed by 2-octaprenyl-6-methoxyphenol hydroxylase: DA391_04375.
* 2-Polyprenyl-6-methoxy-1,4-benzoquinone <=> 2-Polyprenyl-3-methyl-6-methoxy-1,4-benzoquinone. 2-Polyprenyl-6-methoxy-1,4-benzoquinone + S-Adenosyl-L-methionine <=> 2-Polyprenyl-3-methyl-6-methoxy-1,4-benzoquinone + S-Adenosyl-L-homocysteine (R08774). Catalysed by demethylmenaquinone methyltransferase / 2-methoxy-6-polyprenyl-1,4-benzoquinol methylase: DA391_21565.
* 2-Polyprenyl-3-methyl-6-methoxy-1,4-benzoquinone <=> 2-Polyprenyl-3-methyl-5-hydroxy-6-methoxy-1,4-benzoquinone. 2-Polyprenyl-3-methyl-6-methoxy-1,4-benzoquinone + Reduced acceptor + Oxygen <=> 2-Polyprenyl-3-methyl-5-hydroxy-6-methoxy-1,4-benzoquinone + Acceptor + H2O (R08775, EC 1.14.13.-). Catalysed by 3-demethoxyubiquinol 3-hydroxylase: DA391_15835.
* D-Fructose 6-phosphate <=> D-Fructose 1,6-bisphosphate. ATP + D-Fructose 6-phosphate <=> ADP + D-Fructose 1,6-bisphosphate (R00756, EC 2.7.1.11). Catalysed by 6-phosphofructokinase 1: pfkA (DA391_22410).
* D-Fructose 1,6-bisphosphate <=> Glycerone phosphate + D-Glyceraldehyde 3-phosphate (R01068, EC 4.1.2.13). Catalysed by fructose-bisphosphate aldolase, class II: DA391_04310.
* D-Glyceraldehyde 3-phosphate <=> Glycerone phosphate (R01015, EC 5.3.1.1). Catalysed by triosephosphate isomerase (TIM): DA391_22395.
* D-Glyceraldehyde 3-phosphate <=> 3-Phospho-D-glyceroyl phosphate. D-Glyceraldehyde 3-phosphate + Orthophosphate + NAD+ <=> 3-Phospho-D-glyceroyl phosphate + NADH + H+ (R01061, EC 1.2.1.12). Catalysed by glyceraldehyde 3-phosphate dehydrogenase (phosphorylating): DA391_10625.
* D-Glyceraldehyde 3-phosphate + D-Fructose 6-phosphate <=> D-Erythrose 4-phosphate + D-Xylulose 5-phosphate. D-Fructose 6-phosphate + D-Glyceraldehyde 3-phosphate <=> D-Erythrose 4-phosphate + D-Xylulose 5-phosphate (R01067, EC 2.2.1.1). Catalysed by transketolase: tkt (DA391_04295), DA391_17645, DA391_17650.
* D-Glyceraldehyde 3-phosphate + Sedoheptulose 7-phosphate <=> D-Xylulose 5-phosphate + D-Ribose 5-phosphate. Sedoheptulose 7-phosphate + D-Glyceraldehyde 3-phosphate <=> D-Ribose 5-phosphate + D-Xylulose 5-phosphate (R01641, EC 2.2.1.1). Catalysed by transketolase: tkt, DA391_17645, DA391_17650.
* D-Ribose 5-phosphate <=> 5-Phospho-alpha-D-ribose 1-diphosphate. ATP + D-Ribose 5-phosphate <=> AMP + 5-Phospho-alpha-D-ribose 1-diphosphate (R01049, EC 2.7.6.1). Catalysed by ribose-phosphate pyrophosphokinase: DA391_12385.
* D-Ribose 5-phosphate <=> D-Ribulose 5-phosphate (R01056, EC 5.3.1.6). Catalysed by ribose 5-phosphate isomerase A: DA391_04340; ribose 5-phosphate isomerase B: rpiB (DA391_13805).
* D-Glyceraldehyde 3-phosphate + Sedoheptulose 7-phosphate <=> D-Erythrose 4-phosphate + D-Fructose 6-phosphate. Sedoheptulose 7-phosphate + D-Glyceraldehyde 3-phosphate <=> D-Erythrose 4-phosphate + D-Fructose 6-phosphate (R08575, EC 2.2.1.2). Catalysed by transaldolase: tal (DA391_19025).
* D-Fructose 6-phosphate <=> D-Fructose 1,6-bisphosphate. D-Fructose 1,6-bisphosphate + H2O <=> D-Fructose 6-phosphate + Orthophosphate (R00762, EC 3.1.3.11). Catalysed by fructose-1,6-bisphosphatase II: glpX (DA391_22295); fructose-1,6-bisphosphatase I: DA391_19955.
* L-2-Aminoadipate <=> 2-Oxoadipate. L-2-Aminoadipate + 2-Oxoglutarate <=> 2-Oxoadipate + L-Glutamate (R01939, EC 2.6.1.39). Catalysed by 2-aminoadipate transaminase: DA391_02450.
* 2-Oxoadipate <=> Glutaryl-CoA. 2-Oxoadipate + CoA + NAD+ <=> Glutaryl-CoA + CO2 + NADH + H+ (R01933, EC 1.2.1.-). Catalysed by dihydrolipoyl dehydrogenase: lpdA, DA391_22230; 2-oxoglutarate dehydrogenase E2 component (dihydrolipoamide succinyltransferase): DA391_15590.
* Indole <=> L-Tryptophan. L-Serine + Indole <=> L-Tryptophan + H2O (R00674, EC 4.2.1.20). Catalysed by tryptophan synthase alpha chain: DA391_10850; tryptophan synthase beta chain: trpB.
* S-Adenosyl-L-methionine <=> S-Adenosylmethioninamine. S-Adenosyl-L-methionine + H+ <=> S-Adenosylmethioninamine + CO2 (R00178, EC 4.1.1.50). Catalysed by S-adenosylmethionine decarboxylase: DA391_18490.
* Shikimate <=> 3-Dehydroshikimate. Shikimate + NAD+ <=> 3-Dehydroshikimate + NADH + H+ (R06847, EC 1.1.1.282). Catalysed by quinate/shikimate dehydrogenase: DA391_12680.
* L-Arginine <=> L-Citrulline. L-Arginine + H2O <=> L-Citrulline + Ammonia (R00552, EC 3.5.3.6). Catalysed by arginine deiminase: arcA (DA391_19375).
* L-Arginine <=> Agmatine. L-Arginine <=> Agmatine + CO2 (R00566, EC 4.1.1.19). Catalysed by arginine decarboxylase: DA391_07475; arginine decarboxylase: DA391_04280.
* Agmatine <=> N-Carbamoylputrescine. Agmatine + H2O <=> N-Carbamoylputrescine + Ammonia (R01416, EC 3.5.3.12). Catalysed by agmatine deiminase: aguA (DA391_04220).
* Prephenate <=> 3-(4-Hydroxyphenyl)pyruvate. Prephenate + NAD+ <=> 3-(4-Hydroxyphenyl)pyruvate + CO2 + NADH + H+ (R01728, EC 1.3.1.12). Catalysed by chorismate mutase / prephenate dehydrogenase: tyrA.
* Isocitrate <=> Oxalosuccinate. Isocitrate + NADP+ <=> Oxalosuccinate + NADPH + H+ (R01899, EC 1.1.1.42). Catalysed by isocitrate dehydrogenase: DA391_13345.
* Oxalosuccinate <=> 2-Oxoglutarate. Oxalosuccinate <=> 2-Oxoglutarate + CO2 (R00268, EC 1.1.1.42). Catalysed by isocitrate dehydrogenase: DA391_13345.
* (S)-Malate <=> Fumarate. (S)-Malate <=> Fumarate + H2O (R01082, EC 4.2.1.2). Catalysed by fumarate hydratase, class I: DA391_17780; fumarate hydratase, class II: fumC (DA391_11210).
* D-Glucose 1-phosphate <=> alpha-D-Glucose 6-phosphate (R00959, EC 5.4.2.2). Catalysed by phosphoglucomutase: DA391_15715.
* alpha-D-Glucose 6-phosphate <=> beta-D-Glucose 6-phosphate (R02739, EC 5.1.3.15, 5.3.1.9). Catalysed by glucose-6-phosphate 1-epimerase: DA391_10610; glucose-6-phosphate isomerase: DA391_01510.
* beta-D-Glucose 6-phosphate <=> D-Glucono-1,5-lactone 6-phosphate. beta-D-Glucose 6-phosphate + NADP+ <=> D-Glucono-1,5-lactone 6-phosphate + NADPH + H+ (R02736, EC 1.1.1.363, 1.1.1.49). Catalysed by glucose-6-phosphate 1-dehydrogenase: zwf (DA391_12170).
* D-Glucono-1,5-lactone 6-phosphate <=> 6-Phospho-D-gluconate. D-Glucono-1,5-lactone 6-phosphate + H2O <=> 6-Phospho-D-gluconate (R02035, EC 3.1.1.31). Catalysed by 6-phosphogluconolactonase: DA391_07185.
* 6-Phospho-D-gluconate <=> D-Ribulose 5-phosphate. 6-Phospho-D-gluconate + NADP+ <=> D-Ribulose 5-phosphate + CO2 + NADPH + H+ (R01528, EC 1.1.1.44). Catalysed by 6-phosphogluconate dehydrogenase: DA391_07920.
* 6-Phospho-D-gluconate <=> D-Ribulose 5-phosphate. 6-Phospho-D-gluconate + NAD+ <=> D-Ribulose 5-phosphate + CO2 + NADH + H+ (R10221, EC 1.1.1.343). Catalysed by 6-phosphogluconate dehydrogenase: DA391_07920.
* beta-D-Glucose 6-phosphate <=> D-Glucono-1,5-lactone 6-phosphate. beta-D-Glucose 6-phosphate + NAD+ <=> D-Glucono-1,5-lactone 6-phosphate + NADH + H+ (R10907, EC 1.1.1.363). Catalysed by glucose-6-phosphate 1-dehydrogenase: zwf.
* alpha-D-Glucose 6-phosphate <=> beta-D-Fructose 6-phosphate (R02740, EC 5.3.1.9). Catalysed by glucose-6-phosphate isomerase: DA391_01510.
* alpha-D-Glucose 6-phosphate <=> D-Fructose 6-phosphate (R13199, EC 5.3.1.9). Catalysed by glucose-6-phosphate isomerase: DA391_01510.
* D-Glucose 1-phosphate <=> D-Glucose 6-phosphate (R08639, EC 5.4.2.2). Catalysed by phosphoglucomutase: DA391_15715.
* D-Glucose 6-phosphate <=> D-Glucose. ATP + D-Glucose <=> ADP + D-Glucose 6-phosphate (R00299, EC 2.7.1.2). Catalysed by glucokinase: DA391_06570.
* D-Glucono-1,5-lactone <=> D-Gluconic acid. D-Glucono-1,5-lactone + H2O <=> D-Gluconic acid (R01519, EC 3.1.1.17). Catalysed by gluconolactonase: DA391_10460.
* D-Gluconic acid <=> 6-Phospho-D-gluconate. ATP + D-Gluconic acid <=> ADP + 6-Phospho-D-gluconate (R01737, EC 2.7.1.12). Catalysed by gluconokinase: idnK (DA391_00670), idnK (DA391_15245).
* D-Glucose 6-phosphate <=> D-Fructose 6-phosphate (R00771, EC 5.3.1.9). Catalysed by glucose-6-phosphate isomerase: DA391_01510.
* 1D-myo-Inositol 3-phosphate <=> myo-Inositol. 1D-myo-Inositol 3-phosphate + H2O <=> myo-Inositol + Orthophosphate (R01187, EC 3.1.3.25). Catalysed by myo-inositol-1(or 4)-monophosphatase: DA391_05665.
* myo-Inositol <=> 2,4,6/3,5-Pentahydroxycyclohexanone. myo-Inositol + NAD+ <=> 2,4,6/3,5-Pentahydroxycyclohexanone + NADH + H+ (R01183, EC 1.1.1.18). Catalysed by myo-inositol 2-dehydrogenase / D-chiro-inositol 1-dehydrogenase: DA391_00635.
* Starch <=> D-Glucose 1-phosphate. Starch + Orthophosphate <=> Amylose + D-Glucose 1-phosphate (R02111, EC 2.4.1.1). Catalysed by glycogen phosphorylase: DA391_00710, DA391_00755; 4-alpha-glucanotransferase: DA391_00760.
* Starch <=> Maltose + Dextrin. Starch <=> Dextrin + Maltose (R02112, EC 3.2.1.1). Catalysed by alpha-amylase: DA391_00080, DA391_09530.
* Maltodextrin <=> Maltose. Maltodextrin + H2O <=> Maltose (R11262, EC 3.2.1.1). Catalysed by alpha-amylase: DA391_00080, DA391_09530.
* L-Homoserine <=> O-Succinyl-L-homoserine. Succinyl-CoA + L-Homoserine <=> CoA + O-Succinyl-L-homoserine (R01777, EC 2.3.1.46). Catalysed by homoserine O-succinyltransferase/O-acetyltransferase: DA391_01470.
* O-Succinyl-L-homoserine <=> Succinate + L-Cystathionine. O-Succinyl-L-homoserine + L-Cysteine <=> L-Cystathionine + Succinate (R03260, EC 2.5.1.48). Catalysed by cystathionine gamma-synthase: DA391_22370.
* Succinate <=> Succinyl-CoA. ATP + Succinate + CoA <=> ADP + Orthophosphate + Succinyl-CoA (R00405, EC 6.2.1.5). Catalysed by succinyl-CoA synthetase alpha subunit: DA391_15580; succinyl-CoA synthetase beta subunit: DA391_15585.
* Succinate <=> Fumarate. Quinone + Succinate <=> Hydroquinone + Fumarate (R02164, EC 1.3.5.1). Catalysed by succinate dehydrogenase flavoprotein subunit: DA391_15605; succinate dehydrogenase iron-sulfur subunit: sdhB (DA391_15600); succinate dehydrogenase cytochrome b subunit: DA391_15615; succinate dehydrogenase membrane anchor subunit: DA391_15610; succinate dehydrogenase flavoprotein subunit: DA391_20465; succinate dehydrogenase iron-sulfur subunit: DA391_20470; succinate dehydrogenase subunit C: DA391_20475; succinate dehydrogenase subunit D: DA391_20480.
* L-Threonine <=> Glycine. L-Threonine <=> Glycine + Acetaldehyde (R00751, EC 4.1.2.48). Catalysed by threonine aldolase: DA391_14565.
* L-Threonine <=> 2-Oxobutanoate. L-Threonine <=> 2-Oxobutanoate + Ammonia (R00996, EC 4.3.1.19). Catalysed by threonine dehydratase: DA391_00040, ilvA.
* Fe-coproporphyrin III <=> Coproporphyrin III. Fe-coproporphyrin III + 2 H+ <=> Coproporphyrin III + Fe2+ (R11329, EC 4.99.1.9). Catalysed by protoporphyrin/coproporphyrin ferrochelatase: DA391_16690.
* Aminofructose 6-phosphate <=> Iminoerythrose 4-phosphate. Aminofructose 6-phosphate + D-Ribose 5-phosphate <=> Iminoerythrose 4-phosphate + Sedoheptulose 7-phosphate (R06590, EC 2.2.1.1). Catalysed by transketolase: tkt, DA391_17645, DA391_17650.
* AMP <=> ADP. ATP + AMP <=> 2 ADP (R00127, EC 2.7.4.3). Catalysed by adenylate kinase: DA391_16695.
* IMP <=> 1-(5'-Phosphoribosyl)-5-formamido-4-imidazolecarboxamide. IMP + H2O <=> 1-(5'-Phosphoribosyl)-5-formamido-4-imidazolecarboxamide (R01127, EC 3.5.4.10). Catalysed by phosphoribosylaminoimidazolecarboxamide formyltransferase / IMP cyclohydrolase: purH (DA391_21300).
* IMP <=> Xanthosine 5'-phosphate. IMP + NAD+ + H2O <=> Xanthosine 5'-phosphate + NADH + H+ (R01130, EC 1.1.1.205). Catalysed by IMP dehydrogenase: DA391_05805.
* Xanthosine 5'-phosphate <=> Xanthine. Xanthosine 5'-phosphate + Diphosphate <=> Xanthine + 5-Phospho-alpha-D-ribose 1-diphosphate (R02142, EC 2.4.2.22, 2.4.2.8). Catalysed by hypoxanthine phosphoribosyltransferase: DA391_18465; xanthine phosphoribosyltransferase: DA391_17230.
* Xanthosine 5'-phosphate <=> Xanthosine. Xanthosine 5'-phosphate + H2O <=> Xanthosine + Orthophosphate (R02719, EC 3.1.3.5). Catalysed by 5'-nucleotidase: DA391_15795; 5'/3'-nucleotidase: DA391_18185; 5'-nucleotidase / UDP-sugar diphosphatase: ushA (DA391_16625).
* Xanthosine <=> Xanthine. Xanthosine + Orthophosphate <=> Xanthine + alpha-D-Ribose 1-phosphate (R02297, EC 2.4.2.1). Catalysed by purine-nucleoside phosphorylase: DA391_08280; purine-nucleoside phosphorylase: deoD (DA391_19210); purine/pyrimidine-nucleoside phosphorylase: DA391_17165.
* L-Asparagine <=> L-Aspartate. ATP + L-Aspartate + Ammonia <=> AMP + Diphosphate + L-Asparagine (R00483, EC 6.3.1.1). Catalysed by aspartate--ammonia ligase: DA391_22930.
* L-Asparagine <=> L-Aspartate. L-Asparagine + H2O <=> L-Aspartate + Ammonia (R00485, EC 3.5.1.1). Catalysed by L-asparaginase: DA391_10645, DA391_14425.
* Sulfate <=> Adenylyl sulfate. ATP + Sulfate <=> Diphosphate + Adenylyl sulfate (R00529, EC 2.7.7.4). Catalysed by sulfate adenylyltransferase subunit 1: DA391_18240; sulfate adenylyltransferase subunit 2: DA391_18245.
* L-Asparagine <=> L-Aspartate. ATP + L-Aspartate + L-Glutamine + H2O <=> AMP + Diphosphate + L-Asparagine + L-Glutamate (R00578, EC 6.3.5.4). Catalysed by asparagine synthase (glutamine-hydrolysing): asnB (DA391_15800).
* N-Acetylornithine <=> L-Ornithine. N-Acetylornithine + H2O <=> Acetate + L-Ornithine (R00669, EC 3.5.1.16). Catalysed by acetylornithine deacetylase: DA391_22275.
* Ethanol <=> Acetaldehyde. Ethanol + NADP+ <=> Acetaldehyde + NADPH + H+ (R00746, EC 1.1.1.2). Catalysed by alcohol dehydrogenase (NADP+): DA391_02285.
* Ethanol <=> Acetaldehyde. Ethanol + NAD+ <=> Acetaldehyde + NADH + H+ (R00754, EC 1.1.1.1). Catalysed by S-(hydroxymethyl)glutathione dehydrogenase / alcohol dehydrogenase: DA391_07650; acetaldehyde dehydrogenase / alcohol dehydrogenase: DA391_10745; alcohol dehydrogenase: fucO (DA391_19160).
* 5-Phosphoribosylamine <=> 5-Phospho-alpha-D-ribose 1-diphosphate. 5-Phosphoribosylamine + Diphosphate + L-Glutamate <=> L-Glutamine + 5-Phospho-alpha-D-ribose 1-diphosphate + H2O (R01072, EC 2.4.2.14). Catalysed by amidophosphoribosyltransferase: DA391_07125.
* L-Leucine <=> 4-Methyl-2-oxopentanoate. L-Leucine + 2-Oxoglutarate <=> 4-Methyl-2-oxopentanoate + L-Glutamate (R01090, EC 2.6.1.42). Catalysed by branched-chain amino acid aminotransferase: DA391_22095.
* Butanoyl-CoA <=> Crotonoyl-CoA. Butanoyl-CoA + NAD+ <=> Crotonoyl-CoA + NADH + H+ (R01171, EC 1.3.1.44). Catalysed by enoyl-[acyl-carrier protein] reductase / trans-2-enoyl-CoA reductase (NAD+): DA391_23120.
* alpha-D-Glucose <=> beta-D-Glucose (R01602, EC 5.1.3.3). Catalysed by aldose 1-epimerase: galM (DA391_15460).
* beta-D-Glucose <=> beta-D-Glucose 6-phosphate. ATP + beta-D-Glucose <=> ADP + beta-D-Glucose 6-phosphate (R01600, EC 2.7.1.2). Catalysed by glucokinase: DA391_06570.
* Apo-[acyl-carrier protein] <=> Acyl-carrier protein. CoA + Apo-[acyl-carrier protein] <=> Adenosine 3',5'-bisphosphate + Acyl-carrier protein (R01625, EC 2.7.8.7). Catalysed by holo-[acyl-carrier protein] synthase: acpS (DA391_05535); enterobactin synthetase component D / holo-[acyl-carrier protein] synthase: DA391_08475.
* alpha-D-Glucose <=> alpha-D-Glucose 6-phosphate. ATP + alpha-D-Glucose <=> ADP + alpha-D-Glucose 6-phosphate (R01786, EC 2.7.1.2). Catalysed by glucokinase: DA391_06570.
* (S)-3-Hydroxybutanoyl-CoA <=> Acetoacetyl-CoA. (S)-3-Hydroxybutanoyl-CoA + NAD+ <=> Acetoacetyl-CoA + NADH + H+ (R01975, EC 1.1.1.35). Catalysed by 3-hydroxyacyl-CoA dehydrogenase / enoyl-CoA hydratase / 3-hydroxybutyryl-CoA epimerase: fadJ (DA391_06955); 3-hydroxyacyl-CoA dehydrogenase / enoyl-CoA hydratase / 3-hydroxybutyryl-CoA epimerase / enoyl-CoA isomerase: fadB (DA391_21505).
* N-Acetylornithine <=> N-Acetyl-L-glutamate 5-semialdehyde. N-Acetylornithine + 2-Oxoglutarate <=> N-Acetyl-L-glutamate 5-semialdehyde + L-Glutamate (R02283, EC 2.6.1.11). Catalysed by acetylornithine/N-succinyldiaminopimelate aminotransferase: DA391_01020.
* (S)-3-Hydroxybutanoyl-CoA <=> Crotonoyl-CoA. (S)-3-Hydroxybutanoyl-CoA <=> Crotonoyl-CoA + H2O (R03026, EC 4.2.1.17). Catalysed by 3-hydroxyacyl-CoA dehydrogenase / enoyl-CoA hydratase / 3-hydroxybutyryl-CoA epimerase: fadJ; 3-hydroxyacyl-CoA dehydrogenase / enoyl-CoA hydratase / 3-hydroxybutyryl-CoA epimerase / enoyl-CoA isomerase: fadB.
* 5-Phosphoribosylamine <=> 5'-Phosphoribosylglycinamide. ATP + 5-Phosphoribosylamine + Glycine <=> ADP + Orthophosphate + 5'-Phosphoribosylglycinamide (R04144, EC 6.3.4.13). Catalysed by phosphoribosylamine---glycine ligase: DA391_21305.
* 5'-Phosphoribosylglycinamide <=> 5'-Phosphoribosyl-N-formylglycinamide. 10-Formyltetrahydrofolate + 5'-Phosphoribosylglycinamide <=> Tetrahydrofolate + 5'-Phosphoribosyl-N-formylglycinamide (R04325, EC 2.1.2.2). Catalysed by phosphoribosylglycinamide formyltransferase 1: DA391_06040.
* 5'-Phosphoribosyl-N-formylglycinamide <=> 2-(Formamido)-N1-(5'-phosphoribosyl)acetamidine. ATP + 5'-Phosphoribosyl-N-formylglycinamide + L-Glutamine + H2O <=> ADP + Orthophosphate + 2-(Formamido)-N1-(5'-phosphoribosyl)acetamidine + L-Glutamate (R04463, EC 6.3.5.3). Catalysed by phosphoribosylformylglycinamidine synthase: DA391_05565.
* 2-(Formamido)-N1-(5'-phosphoribosyl)acetamidine <=> Aminoimidazole ribotide. ATP + 2-(Formamido)-N1-(5'-phosphoribosyl)acetamidine <=> ADP + Orthophosphate + Aminoimidazole ribotide (R04208, EC 6.3.3.1). Catalysed by phosphoribosylformylglycinamidine cyclo-ligase: DA391_06045.
* Aminoimidazole ribotide <=> 5-Carboxyamino-1-(5-phospho-D-ribosyl)imidazole. ATP + Aminoimidazole ribotide + HCO3- <=> ADP + Orthophosphate + 5-Carboxyamino-1-(5-phospho-D-ribosyl)imidazole (R07404, EC 6.3.4.18). Catalysed by 5-(carboxyamino)imidazole ribonucleotide synthase: DA391_16565.
* 5-Carboxyamino-1-(5-phospho-D-ribosyl)imidazole <=> 1-(5-Phospho-D-ribosyl)-5-amino-4-imidazolecarboxylate (R07405, EC 5.4.99.18). Catalysed by 5-(carboxyamino)imidazole ribonucleotide mutase: purE (DA391_16560).
* 1-(5-Phospho-D-ribosyl)-5-amino-4-imidazolecarboxylate <=> 1-(5'-Phosphoribosyl)-5-amino-4-(N-succinocarboxamide)-imidazole. ATP + 1-(5-Phospho-D-ribosyl)-5-amino-4-imidazolecarboxylate + L-Aspartate <=> ADP + Orthophosphate + 1-(5'-Phosphoribosyl)-5-amino-4-(N-succinocarboxamide)-imidazole (R04591, EC 6.3.2.6). Catalysed by phosphoribosylaminoimidazole-succinocarboxamide synthase: DA391_06105.
* 1-(5'-Phosphoribosyl)-5-amino-4-(N-succinocarboxamide)-imidazole <=> 1-(5'-Phosphoribosyl)-5-amino-4-imidazolecarboxamide. 1-(5'-Phosphoribosyl)-5-amino-4-(N-succinocarboxamide)-imidazole <=> Fumarate + 1-(5'-Phosphoribosyl)-5-amino-4-imidazolecarboxamide (R04559, EC 4.3.2.2). Catalysed by adenylosuccinate lyase: DA391_13370, DA391_13790.
* 1-(5'-Phosphoribosyl)-5-amino-4-imidazolecarboxamide <=> 1-(5'-Phosphoribosyl)-5-formamido-4-imidazolecarboxamide. 10-Formyltetrahydrofolate + 1-(5'-Phosphoribosyl)-5-amino-4-imidazolecarboxamide <=> Tetrahydrofolate + 1-(5'-Phosphoribosyl)-5-formamido-4-imidazolecarboxamide (R04560, EC 2.1.2.3). Catalysed by phosphoribosylaminoimidazolecarboxamide formyltransferase / IMP cyclohydrolase: purH.
* 5'-Phosphoribosylglycinamide <=> 5'-Phosphoribosyl-N-formylglycinamide. Formate + ATP + 5'-Phosphoribosylglycinamide <=> ADP + Orthophosphate + 5'-Phosphoribosyl-N-formylglycinamide (R06974, EC 6.3.1.21). Catalysed by phosphoribosylglycinamide formyltransferase 2: DA391_10110.
* (2S,3S)-3-Hydroxy-2-methylbutanoyl-CoA <=> 2-Methylacetoacetyl-CoA. (2S,3S)-3-Hydroxy-2-methylbutanoyl-CoA + NAD+ <=> 2-Methylacetoacetyl-CoA + NADH + H+ (R04203, EC 1.1.1.35). Catalysed by 3-hydroxyacyl-CoA dehydrogenase / enoyl-CoA hydratase / 3-hydroxybutyryl-CoA epimerase: fadJ; 3-hydroxyacyl-CoA dehydrogenase / enoyl-CoA hydratase / 3-hydroxybutyryl-CoA epimerase / enoyl-CoA isomerase: fadB.
* (2S,3S)-3-Hydroxy-2-methylbutanoyl-CoA <=> 2-Methylbut-2-enoyl-CoA. (2S,3S)-3-Hydroxy-2-methylbutanoyl-CoA <=> 2-Methylbut-2-enoyl-CoA + H2O (R04204, EC 4.2.1.17). Catalysed by 3-hydroxyacyl-CoA dehydrogenase / enoyl-CoA hydratase / 3-hydroxybutyryl-CoA epimerase: fadJ; 3-hydroxyacyl-CoA dehydrogenase / enoyl-CoA hydratase / 3-hydroxybutyryl-CoA epimerase / enoyl-CoA isomerase: fadB.
* 2-Octaprenyl-6-methoxy-1,4-benzoquinone <=> 2-Octaprenyl-3-methyl-6-methoxy-1,4-benzoquinone. 2-Octaprenyl-6-methoxy-1,4-benzoquinone + S-Adenosyl-L-methionine <=> 2-Octaprenyl-3-methyl-6-methoxy-1,4-benzoquinone + S-Adenosyl-L-homocysteine (R04990). Catalysed by demethylmenaquinone methyltransferase / 2-methoxy-6-polyprenyl-1,4-benzoquinol methylase: DA391_21565.
* 2-Octaprenyl-3-methyl-5-hydroxy-6-methoxy-1,4-benzoquinone <=> Ubiquinone-8. 2-Octaprenyl-3-methyl-5-hydroxy-6-methoxy-1,4-benzoquinone + S-Adenosyl-L-methionine <=> Ubiquinone-8 + S-Adenosyl-L-homocysteine (R05614, EC 2.1.1.64). Catalysed by 2-polyprenyl-6-hydroxyphenyl methylase / 3-demethylubiquinone-9 3-methyltransferase: DA391_15120.
* Links Sinigrin and Sinigrin-6-phosphate. Sinigrin + Protein N(pi)-phospho-L-histidine <=> Sinigrin-6-phosphate + Protein histidine (R13791, EC 2.7.1.-). Catalysed by beta-glucoside PTS system EIICBA component: DA391_06630, DA391_11600, DA391_14995.
* UDP-glucose <=> D-Glucose 1-phosphate. UTP + D-Glucose 1-phosphate <=> Diphosphate + UDP-glucose (R00289, EC 2.7.7.9). Catalysed by UTP--glucose-1-phosphate uridylyltransferase: galU (DA391_07910), galU (DA391_07915).
* D-Fructose <=> D-Fructose 6-phosphate. ATP + D-Fructose <=> ADP + D-Fructose 6-phosphate (R00760, EC 2.7.1.4). Catalysed by fructokinase: DA391_03050, DA391_16385, DA391_17155.
* Sucrose <=> D-Fructose. Sucrose + H2O <=> D-Fructose + D-Glucose (R00801, EC 3.2.1.20, 3.2.1.26). Catalysed by alpha-glucosidase: DA391_04515, DA391_17115; beta-fructofuranosidase: DA391_16390.
* Enzyme N6-(dihydrolipoyl)lysine + NAD+ <=> Enzyme N6-(lipoyl)lysine + NADH + H+ (R07618, EC 1.8.1.4). Catalysed by dihydrolipoyl dehydrogenase: lpdA, DA391_22230.
* Sinigrin-6-phosphate + H2O <=> Allyl isothiocyanate + Sulfate + D-Glucose 6-phosphate (R13792, EC 3.2.1.86). Catalysed by 6-phospho-beta-glucosidase: DA391_06635, DA391_06765, DA391_11595, DA391_12940, DA391_14990.

## Other genes on the map
* DA391_00740: thiosulfate sulfurtransferase GlpE [K02439; EC 2.8.1.1]
* DA391_13540: phosphate acyltransferase PlsX [K03621; EC 2.3.1.274]
* aguB (DA391_04225): N-carbamoylputrescine amidase [K12251; EC 3.5.1.53]
* DA391_19760: SCP2 domain-containing protein [K24843]

## Modules complete in this genome
* Valine/isoleucine biosynthesis, pyruvate => valine / 2-oxobutanoate => isoleucine (M00019)
* Cysteine biosynthesis, serine => cysteine (M00021)
* Shikimate pathway, phosphoenolpyruvate + erythrose-4P => chorismate (M00022)
* Tryptophan biosynthesis, chorismate => tryptophan (M00023)
* Phenylalanine biosynthesis, chorismate => phenylpyruvate => phenylalanine (M00024)
* Riboflavin biosynthesis, plants and bacteria, GTP => riboflavin/FMN/FAD (M00125)
* Histidine biosynthesis, PRPP => histidine (M00026)
* Glyoxylate cycle (M00012)
* Menaquinone biosynthesis, chorismate (+ polyprenyl-PP) => menaquinol (M00116)
* Ubiquinone biosynthesis, prokaryotes, chorismate (+ polyprenyl-PP) => ubiquinol (M00117)
* Pantothenate biosynthesis, valine/L-aspartate => pantothenate (M00119)
* Threonine biosynthesis, aspartate => homoserine => threonine (M00018)
* Heme biosynthesis, plants and bacteria, glutamate => heme (M00121)
* Leucine biosynthesis, 2-oxoisovalerate => 2-oxoisocaproate (M00432)
* Siroheme biosynthesis, glutamyl-tRNA => siroheme (M00846)
* Aerobactin biosynthesis, lysine => aerobactin (M00918)
* Ubiquinone biosynthesis, O2-independent, prokaryotes, chorismate (+ polyprenyl-PP) => ubiquinol (M00989)
